RBA model of The Consensus Genome-Scale Metabolic Model of Yeast (SchubertP/DeleteriousGenes): Citrate cycle (TCA cycle)
Organism: Saccharomyces cerevisiae S288C
26 reactions and 26 genes.

1. citrate to cis-aconitate(3-), cytoplasmic (ACONTa), EC 4.2.1.3
   citrate + rev efficiency ACONTa_enzyme <=> cis-aconitate + H2O + fwd efficiency ACONTa_enzyme  (cytoplasm)
   Genes: ACO1 [YLR304C]
   Evidence: PMID 15975908

2. cis-aconitate(3-) to isocitrate (ACONTb), EC 4.2.1.3
   cis-aconitate + H2O + rev efficiency ACONTb_enzyme <=> isocitrate + fwd efficiency ACONTb_enzyme  (cytoplasm)
   Genes: ACO1 [YLR304C]
   Evidence: PMID 15975908

3. isocitrate dehydrogenase (NADP) (ICDHyr), EC 1.1.1.42
   isocitrate + NADP(+) + rev efficiency ICDHyr_enzyme <=> 2-oxoglutarate + CO2 + NADPH + fwd efficiency ICDHyr_enzyme  (cytoplasm)
   Genes: IDP2 [YLR174W]
   Evidence: PMID 9175438

4. fumarase, cytoplasmic (FUM), EC 4.2.1.2
   fumarate + H2O + rev efficiency FUM_enzyme <=> (S)-malate + fwd efficiency FUM_enzyme  (cytoplasm)
   Genes: FUM1 [YPL262W]
   Evidence: PMID 11585823, 20231875

5. malate dehydrogenase, cytoplasmic (MDH), EC 1.1.1.37
   (S)-malate + NAD + rev efficiency MDH_enzyme <=> H+ + NADH + oxaloacetate + fwd efficiency MDH_enzyme  (cytoplasm)
   Genes: MDH2 [YOL126C]
   Evidence: PMID 11914276

6. isocitrate dehydrogenase (NADP+), peroxisomal (ICDHyp), EC 1.1.1.42
   isocitrate [peroxisome] + NADP(+) [peroxisome] => 2-oxoglutarate [peroxisome] + CO2 [peroxisome] + NADPH [peroxisome] + fwd efficiency ICDHyp_enzyme [cytoplasm]
   Genes: IDP3 [YNL009W]
   Evidence: PMID 9175438

7. malate dehydrogenase, peroxisomal (MDHp), EC 1.1.1.37
   (S)-malate [peroxisome] + NAD [peroxisome] + rev efficiency MDHp_enzyme [cytoplasm] <=> H+ [peroxisome] + NADH [peroxisome] + oxaloacetate [peroxisome] + fwd efficiency MDHp_enzyme [cytoplasm]
   Genes: MDH3 [YDL078C]
   Evidence: PMID 9175438

8. citrate synthase, peroxisomal (CSp), EC 2.3.3.16
   acetyl-CoA [peroxisome] + H2O [peroxisome] + oxaloacetate [peroxisome] => citrate [peroxisome] + CoA [peroxisome] + H+ [peroxisome] + fwd efficiency CSp_enzyme [cytoplasm]
   Genes: CIT2 [YCR005C]
   Evidence: PMID 10587442

9. citrate to cis-aconitate(3-) (ACN_a_m), EC 4.2.1.3
   citrate [mitochondrion] + rev efficiency ACN_a_m_enzyme [cytoplasm] <=> cis-aconitate [mitochondrion] + H2O [mitochondrion] + fwd efficiency ACN_a_m_enzyme [cytoplasm]
   Genes: ACO1 [YLR304C]
   Evidence: PMID 21623372

10. cis-aconitate(3-) to isocitrate (ACN_b_m), EC 4.2.1.3
   cis-aconitate [mitochondrion] + H2O [mitochondrion] + rev efficiency ACN_b_m_enzyme [cytoplasm] <=> isocitrate [mitochondrion] + fwd efficiency ACN_b_m_enzyme [cytoplasm]
   Genes: ACO1 [YLR304C]
   Evidence: PMID 21623372

11. isocitrate dehydrogenase (NAD+) (ICDHxm), EC 1.1.1.41
   isocitrate [mitochondrion] + NAD [mitochondrion] => 2-oxoglutarate [mitochondrion] + CO2 [mitochondrion] + NADH [mitochondrion] + fwd efficiency ICDHxm_enzyme [cytoplasm]
   Genes: IDH1 [YNL037C] and IDH2 [YOR136W]
   Evidence: PMID 1644826

12. 2-oxoglutarate dehydrogenase (mitochondrial) (AKGDm), EC 1.2.1.52, 1.2.4.2, 1.8.1.4
   2-oxoglutarate [mitochondrion] + CoA [mitochondrion] + NAD [mitochondrion] + 0.0001 alpha-ketogluterate dehydrogenase E2 N6-dihydrolipoyl-L-lysine [mitochondrion] => succinyl-CoA [mitochondrion] + NADH [mitochondrion] + CO2 [mitochondrion] + fwd efficiency AKGDm_enzyme [cytoplasm]
   Genes: KGD2 [YDR148C] and LPD1 [YFL018C] and KGD4 [YFR049W] and KGD1 [YIL125W]

13. succinate-CoA ligase (ADP-forming) (SUCOASm), EC 6.2.1.5
   ADP [mitochondrion] + phosphate [mitochondrion] + succinyl-CoA [mitochondrion] => ATP [mitochondrion] + CoA [mitochondrion] + succinate [mitochondrion] + fwd efficiency SUCOASm_enzyme [cytoplasm]
   Genes: LSC2 [YGR244C] and LSC1 [YOR142W]
   Evidence: PMID 9874242

14. fumarate reductase (FRDm), EC 1.3.1.6
   FADH2 [mitochondrion] + fumarate [mitochondrion] + rev efficiency FRDm_enzyme [cytoplasm] <=> FAD [mitochondrion] + succinate [mitochondrion] + fwd efficiency FRDm_enzyme [cytoplasm]
   Genes: FRD1 [YEL047C]
   Evidence: PMID 22672422, 8946166, 9587404

15. succinate dehydrogenase (ubiquinone-6) (iso1) (SUCD2_u6m_iso1), EC 1.3.5.1
   succinate [mitochondrion] + ubiquinone-6 [mitochondrion] + rev efficiency SUCD2_u6m_iso1_enzyme [cytoplasm] <=> fumarate [mitochondrion] + ubiquinol-6 [mitochondrion] + fwd efficiency SUCD2_u6m_iso1_enzyme [cytoplasm]
   Genes: SDH4 [YDR178W] and SDH9 [YJL045W] and SDH3 [YKL141W] and SDH2 [YLL041C]
   Evidence: PMID 9929002

16. fumarase (FUMm), EC 4.2.1.2
   fumarate [mitochondrion] + H2O [mitochondrion] + rev efficiency FUMm_enzyme [cytoplasm] <=> (S)-malate [mitochondrion] + fwd efficiency FUMm_enzyme [cytoplasm]
   Genes: FUM1 [YPL262W]
   Evidence: PMID 9627400

17. malate dehydrogenase (MDHm), EC 1.1.1.37
   (S)-malate [mitochondrion] + NAD [mitochondrion] + rev efficiency MDHm_enzyme [cytoplasm] <=> H+ [mitochondrion] + NADH [mitochondrion] + oxaloacetate [mitochondrion] + fwd efficiency MDHm_enzyme [cytoplasm]
   Genes: MDH1 [YKL085W]
   Evidence: PMID 9175438

18. citrate synthase (iso1) (CSm_iso1), EC 2.3.3.1
   acetyl-CoA [mitochondrion] + H2O [mitochondrion] + oxaloacetate [mitochondrion] => citrate [mitochondrion] + CoA [mitochondrion] + H+ [mitochondrion] + fwd efficiency CSm_iso1_enzyme [cytoplasm]
   Genes: CIT1 [YNR001C]
   Evidence: PMID 9140965

19. citrate synthase (iso2) (CSm_iso2), EC 2.3.3.1
   acetyl-CoA [mitochondrion] + H2O [mitochondrion] + oxaloacetate [mitochondrion] => citrate [mitochondrion] + CoA [mitochondrion] + H+ [mitochondrion] + fwd efficiency CSm_iso2_enzyme [cytoplasm]
   Genes: CIT3 [YPR001W]
   Evidence: PMID 9140965

20. succinate dehydrogenase (ubiquinone-6) (iso2) (SUCD2_u6m_iso2), EC 1.3.5.1
   succinate [mitochondrion] + ubiquinone-6 [mitochondrion] + rev efficiency SUCD2_u6m_iso2_enzyme [cytoplasm] <=> fumarate [mitochondrion] + ubiquinol-6 [mitochondrion] + fwd efficiency SUCD2_u6m_iso2_enzyme [cytoplasm]
   Genes: SDH4 [YDR178W] and SDH3 [YKL141W] and SDH1 [YKL148C] and SDH2 [YLL041C]
   Evidence: PMID 9929002

21. succinate dehydrogenase (ubiquinone-6) (iso3) (SUCD2_u6m_iso3), EC 1.3.5.1
   succinate [mitochondrion] + ubiquinone-6 [mitochondrion] + rev efficiency SUCD2_u6m_iso3_enzyme [cytoplasm] <=> fumarate [mitochondrion] + ubiquinol-6 [mitochondrion] + fwd efficiency SUCD2_u6m_iso3_enzyme [cytoplasm]
   Genes: SDH9 [YJL045W] and SDH3 [YKL141W] and SDH2 [YLL041C] and SHH4 [YLR164W]
   Evidence: PMID 9929002

22. oxoglutarate dehydrogenase (lipoamide) (iso1) (AKGDam_iso1), EC 1.2.4.2, 1.8.1.4, 2.3.1.61
   2-oxoglutarate [mitochondrion] + H+ [mitochondrion] + lipoamide [mitochondrion] => CO2 [mitochondrion] + S(8)-succinyldihydrolipoamide [mitochondrion] + fwd efficiency AKGDam_iso1_enzyme [cytoplasm]
   Genes: KGD2 [YDR148C] and LPD1 [YFL018C] and KGD4 [YFR049W] and KGD1 [YIL125W]
   Evidence: PMID 10224250

23. oxoglutarate dehydrogenase (dihydrolipoamide S-succinyltransferase) (iso1) (AKGDbm_iso1), EC 1.2.4.2, 1.8.1.4, 2.3.1.61
   CoA [mitochondrion] + S(8)-succinyldihydrolipoamide [mitochondrion] => dihydrolipoamide [mitochondrion] + succinyl-CoA [mitochondrion] + fwd efficiency AKGDbm_iso1_enzyme [cytoplasm]
   Genes: KGD2 [YDR148C] and LPD1 [YFL018C] and KGD4 [YFR049W] and KGD1 [YIL125W]
   Evidence: PMID 2178788

24. oxoglutarate dehydrogenase (dihydrolipoamide S-succinyltransferase) (iso2) (AKGDbm_iso2), EC 1.2.4.2, 1.8.1.4, 2.3.1.61
   CoA [mitochondrion] + S(8)-succinyldihydrolipoamide [mitochondrion] => dihydrolipoamide [mitochondrion] + succinyl-CoA [mitochondrion] + fwd efficiency AKGDbm_iso2_enzyme [cytoplasm]
   Genes: KGD2 [YDR148C] and LPD1 [YFL018C] and KGD1 [YIL125W]
   Evidence: PMID 2178788

25. oxoglutarate dehydrogenase (lipoamide) (iso2) (AKGDam_iso2), EC 1.2.4.2, 1.8.1.4, 2.3.1.61
   2-oxoglutarate [mitochondrion] + H+ [mitochondrion] + lipoamide [mitochondrion] => CO2 [mitochondrion] + S(8)-succinyldihydrolipoamide [mitochondrion] + fwd efficiency AKGDam_iso2_enzyme [cytoplasm]
   Genes: KGD2 [YDR148C] and LPD1 [YFL018C] and KGD1 [YIL125W]
   Evidence: PMID 10224250

26. isocitrate dehydrogenase (ICDHym), EC 1.1.1.42
   isocitrate [mitochondrion] + NADP(+) [mitochondrion] => 2-oxoglutarate [mitochondrion] + CO2 [mitochondrion] + NADPH [mitochondrion] + fwd efficiency ICDHym_enzyme [cytoplasm]
   Genes: IDP1 [YDL066W]
   Evidence: PMID 1989987, 8099357

Genes: ACO1, CIT2, FRD1, FUM1, IDH1, IDH2, IDP1, IDP3, IDP2, MDH2, MDH1, MDH3, LSC2, LSC1, KGD2, LPD1, KGD4, KGD1, CIT1, CIT3, SDH4, SDH9, SDH3, SDH2, SDH1, SHH4